NAD Metabolism in Megamonas funiformis YIT 11815
Subsystem of EMBL GEMs Megamonas funiformis YIT 11815, a genome-scale metabolic model of Megamonas funiformis YIT 11815. It holds 5 reactions and 4 genes.
The model file names no subsystems; reactions are grouped by the subsystem or pathway that their identifiers have in BiGG, VMH, KEGG or MetaCyc, so a group may be only a fragment of its pathway.

1. Nicotinate-mononucleotide adenylyltransferase, EC 6.3.5.1
   ATP + Deamino-NAD+ + L-Glutamine + H2O → AMP + L-Glutamate + H+ + NAD+ + Diphosphate  (cytosol)
   Genes: WP_008538487.1

2. Nicotinamide ribonucleotide phosphohydrolase, EC 3.1.3.5
   H2O + NMN → Phosphate + N Ribosylnicotinamide C11H15N2O5  (cytosol)
   Genes: WP_008537234.1 or WP_008538702.1

3. Purine nucleoside phosphorylase, EC 2.4.2.1
   Phosphate + N Ribosylnicotinamide C11H15N2O5 ⇌ H+ + Nicotinamide + Alpha-D-Ribose 1-phosphate  (cytosol)
   Genes: WP_008540061.1

4. Nicotinate D-ribonucleotide synthase (ATP), EC 2.7.1.173
   ATP + Nicotinate D-ribonucleoside → ADP + H+ + Nicotinate D-ribonucleotide  (cytosol)
   Genes: WP_008538702.1

5. 5'-nucleotidase, EC 3.1.3.5
   H2O + Nicotinate D-ribonucleotide → Phosphate + Nicotinate D-ribonucleoside  (cytosol)
   Genes: WP_008537234.1 or WP_008538702.1